Biosynthesis of secondary metabolites - Bordetella parapertussis 12822 (part 1 of 2)
KEGG pathway bpa01110
Organism: Bordetella parapertussis 12822 (Prokaryotes > Bacteria > Betaproteobacteria > Bordetella)
Derived from the reference map by orthology, which does not show that the pathway is active here.
Class: Pathway map

## Valine/isoleucine biosynthesis, pyruvate => valine / 2-oxobutanoate => isoleucine (module M00019, complete in this genome)
Step 1: Pyruvate <=> (S)-2-Acetolactate. (S)-2-Acetolactate + CO2 <=> 2 Pyruvate (R00226, EC 2.2.1.6). Catalysed by acetolactate synthase I/II/III large subunit: BPP0334, BPP0829, BPP1002, ilvG (BPP1210), ilvG (BPP1571), BPP3371, ilvI (BPP3437), BPP4381; acetolactate synthase I/III small subunit: ilvH (BPP3436).
Step 2: (S)-2-Acetolactate <=> 3-Hydroxy-3-methyl-2-oxobutanoic acid (R05071, EC 1.1.1.86). Catalysed by ketol-acid reductoisomerase: ilvC (BPP3435).
Step 3: 3-Hydroxy-3-methyl-2-oxobutanoic acid <=> (R)-2,3-Dihydroxy-3-methylbutanoate. (R)-2,3-Dihydroxy-3-methylbutanoate + NADP+ <=> 3-Hydroxy-3-methyl-2-oxobutanoic acid + NADPH + H+ (R04440, EC 1.1.1.86). Catalysed by ketol-acid reductoisomerase: ilvC.
- Alternative to steps 2-3: (S)-2-Acetolactate => (R)-2,3-Dihydroxy-3-methylbutanoate. (R)-2,3-Dihydroxy-3-methylbutanoate + NADP+ <=> (S)-2-Acetolactate + NADPH + H+ (R04439, EC 1.1.1.86). Catalysed by ketol-acid reductoisomerase: ilvC.
Step 4: (R)-2,3-Dihydroxy-3-methylbutanoate <=> 3-Methyl-2-oxobutanoic acid. (R)-2,3-Dihydroxy-3-methylbutanoate <=> 3-Methyl-2-oxobutanoic acid + H2O (R04441, EC 4.2.1.9). Catalysed by dihydroxy-acid dehydratase: ilvD (BPP0429), ilvD (BPP1380), ilvD (BPP3770).
Step 5: 3-Methyl-2-oxobutanoic acid <=> L-Valine. L-Valine + 2-Oxoglutarate <=> 3-Methyl-2-oxobutanoic acid + L-Glutamate (R01214, EC 2.6.1.42). Catalysed by branched-chain amino acid aminotransferase: BPP3341, ilvE (BPP3551).
Step 6: New starting compound: 2-Oxobutanoate <=> (S)-2-Aceto-2-hydroxybutanoate. Pyruvate + 2-Oxobutanoate <=> (S)-2-Aceto-2-hydroxybutanoate + CO2 (R08648, EC 2.2.1.6). Catalysed by acetolactate synthase I/II/III large subunit: BPP0334, BPP0829, BPP1002, ilvG, BPP3371, ilvI, BPP4381; acetolactate synthase I/III small subunit: ilvH.
Step 7: (S)-2-Aceto-2-hydroxybutanoate <=> (R)-3-Hydroxy-3-methyl-2-oxopentanoate (R05069, EC 1.1.1.86). Catalysed by ketol-acid reductoisomerase: ilvC.
Step 8: (R)-3-Hydroxy-3-methyl-2-oxopentanoate <=> (R)-2,3-Dihydroxy-3-methylpentanoate. (R)-2,3-Dihydroxy-3-methylpentanoate + NADP+ <=> (R)-3-Hydroxy-3-methyl-2-oxopentanoate + NADPH + H+ (R05068, EC 1.1.1.86). Catalysed by ketol-acid reductoisomerase: ilvC.
Step 9: (R)-2,3-Dihydroxy-3-methylpentanoate <=> (S)-3-Methyl-2-oxopentanoic acid. (R)-2,3-Dihydroxy-3-methylpentanoate <=> (S)-3-Methyl-2-oxopentanoic acid + H2O (R05070, EC 4.2.1.9). Catalysed by dihydroxy-acid dehydratase: ilvD.
Step 10: (S)-3-Methyl-2-oxopentanoic acid <=> L-Isoleucine. L-Isoleucine + 2-Oxoglutarate <=> (S)-3-Methyl-2-oxopentanoic acid + L-Glutamate (R02199, EC 2.6.1.42). Catalysed by branched-chain amino acid aminotransferase: BPP3341, ilvE.

## Heme biosynthesis, plants and bacteria, glutamate => heme (module M00121, complete in this genome)
Step 1: L-Glutamate <=> L-Glutamyl-tRNA(Glu). tRNA(Glu) + L-Glutamate + ATP <=> L-Glutamyl-tRNA(Glu) + Diphosphate + AMP (R05578, EC 6.1.1.17). Catalysed by glutamyl-tRNA synthetase: gltX (BPP3898).
Step 2: L-Glutamyl-tRNA(Glu) <=> (S)-4-Amino-5-oxopentanoate. L-Glutamyl-tRNA(Glu) + NADPH + H+ <=> (S)-4-Amino-5-oxopentanoate + tRNA(Glu) + NADP+ (R04109, EC 1.2.1.70). Catalysed by glutamyl-tRNA reductase: hemA (BPP0381).
Step 3: (S)-4-Amino-5-oxopentanoate <=> 5-Aminolevulinate. 5-Aminolevulinate <=> (S)-4-Amino-5-oxopentanoate (R02272, EC 5.4.3.8). Catalysed by glutamate-1-semialdehyde 2,1-aminomutase: hemL (BPP3936).
Step 4: 5-Aminolevulinate <=> Porphobilinogen. 2 5-Aminolevulinate <=> Porphobilinogen + 2 H2O (R00036, EC 4.2.1.24). Catalysed by porphobilinogen synthase: hemB (BPP0063).
Step 5: Porphobilinogen <=> Hydroxymethylbilane. 4 Porphobilinogen + H2O <=> Hydroxymethylbilane + 4 Ammonia (R00084, EC 2.5.1.61). Catalysed by hydroxymethylbilane synthase: HemC (BPP2642).
Step 6: Hydroxymethylbilane <=> Uroporphyrinogen III. Hydroxymethylbilane <=> Uroporphyrinogen III + H2O (R03165, EC 4.2.1.75). Catalysed by uroporphyrinogen-III synthase: BPP2643.
Step 7: Uroporphyrinogen III <=> Coproporphyrinogen III. Uroporphyrinogen III <=> Coproporphyrinogen III + 4 CO2 (R03197, EC 4.1.1.37). Catalysed by uroporphyrinogen decarboxylase: hemE (BPP4132).
Step 8: Coproporphyrinogen III <=> Protoporphyrinogen IX. Coproporphyrinogen III + Oxygen <=> Protoporphyrinogen IX + 2 CO2 + 2 H2O (R03220, EC 1.3.3.3). Catalysed by coproporphyrinogen III oxidase: hemF (BPP2420). Alternatively: Coproporphyrinogen III + 2 S-Adenosyl-L-methionine <=> Protoporphyrinogen IX + 2 CO2 + 2 L-Methionine + 2 5'-Deoxyadenosine (R06895, EC 1.3.98.3). Catalysed by oxygen-independent coproporphyrinogen III oxidase: hemN (BPP1960).
Step 9: Protoporphyrinogen IX => Protoporphyrin. Reaction R03222 or R09489 or R12605. No gene is listed for this step.
Step 10: Protoporphyrin <=> Heme. Protoporphyrin + Fe2+ <=> Heme + 2 H+ (R00310, EC 4.98.1.1). Catalysed by protoporphyrin/coproporphyrin ferrochelatase: hemH (BPP3489).

## Histidine biosynthesis, PRPP => histidine (module M00026, complete in this genome)
Step 1: 5-Phospho-alpha-D-ribose 1-diphosphate <=> 1-(5-Phospho-D-ribosyl)-ATP. 1-(5-Phospho-D-ribosyl)-ATP + Diphosphate <=> ATP + 5-Phospho-alpha-D-ribose 1-diphosphate (R01071, EC 2.4.2.17). Catalysed by ATP phosphoribosyltransferase: hisG (BPP4266); ATP phosphoribosyltransferase regulatory subunit: BPP2845.
Step 2: 1-(5-Phospho-D-ribosyl)-ATP <=> Phosphoribosyl-AMP. 1-(5-Phospho-D-ribosyl)-ATP + H2O <=> Phosphoribosyl-AMP + Diphosphate (R04035, EC 3.6.1.31). Catalysed by phosphoribosyl-ATP pyrophosphohydrolase: hisE (BPP4274).
Step 3: Phosphoribosyl-AMP <=> 5-(5-Phospho-D-ribosylaminoformimino)-1-(5-phosphoribosyl)-imidazole-4-carboxamide. Phosphoribosyl-AMP + H2O <=> 5-(5-Phospho-D-ribosylaminoformimino)-1-(5-phosphoribosyl)-imidazole-4-carboxamide (R04037, EC 3.5.4.19). Catalysed by phosphoribosyl-AMP cyclohydrolase: hisI (BPP4273).
Step 4: 5-(5-Phospho-D-ribosylaminoformimino)-1-(5-phosphoribosyl)-imidazole-4-carboxamide <=> N-(5'-Phospho-D-1'-ribulosylformimino)-5-amino-1-(5''-phospho-D-ribosyl)-4-imidazolecarboxamide (R04640, EC 5.3.1.16). Catalysed by phosphoribosylformimino-5-aminoimidazole carboxamide ribotide isomerase: hisA (BPP4271).
Step 5: N-(5'-Phospho-D-1'-ribulosylformimino)-5-amino-1-(5''-phospho-D-ribosyl)-4-imidazolecarboxamide <=> D-erythro-1-(Imidazol-4-yl)glycerol 3-phosphate. N-(5'-Phospho-D-1'-ribulosylformimino)-5-amino-1-(5''-phospho-D-ribosyl)-4-imidazolecarboxamide + L-Glutamine <=> D-erythro-1-(Imidazol-4-yl)glycerol 3-phosphate + 1-(5'-Phosphoribosyl)-5-amino-4-imidazolecarboxamide + L-Glutamate (R04558, EC 4.3.2.10). Catalysed by imidazole glycerol-phosphate synthase subunit HisF: hisF (BPP4272); imidazole glycerol-phosphate synthase subunit HisH: hisH (BPP4270).
Step 6: D-erythro-1-(Imidazol-4-yl)glycerol 3-phosphate <=> 3-(Imidazol-4-yl)-2-oxopropyl phosphate. D-erythro-1-(Imidazol-4-yl)glycerol 3-phosphate <=> 3-(Imidazol-4-yl)-2-oxopropyl phosphate + H2O (R03457, EC 4.2.1.19). Catalysed by imidazoleglycerol-phosphate dehydratase: hisB (BPP4269).
Step 7: 3-(Imidazol-4-yl)-2-oxopropyl phosphate <=> L-Histidinol phosphate. L-Histidinol phosphate + 2-Oxoglutarate <=> 3-(Imidazol-4-yl)-2-oxopropyl phosphate + L-Glutamate (R03243, EC 2.6.1.9). Catalysed by histidinol-phosphate aminotransferase: his1 (BPP2850), hisC (BPP4268).
Step 8: L-Histidinol phosphate <=> L-Histidinol. Reaction R03013. No gene is listed for this step.
Step 9: L-Histidinol <=> L-Histidinal. L-Histidinol + NAD+ <=> L-Histidinal + NADH + H+ (R03012, EC 1.1.1.23). Catalysed by histidinol dehydrogenase: hisD (BPP4267).
Step 10: L-Histidinal <=> L-Histidine. L-Histidinal + H2O + NAD+ <=> L-Histidine + NADH + H+ (R01163, EC 1.1.1.23). Catalysed by histidinol dehydrogenase: hisD.

## Ubiquinone biosynthesis, prokaryotes, chorismate (+ polyprenyl-PP) => ubiquinol (module M00117, complete in this genome)
Step 1: Chorismate <=> 4-Hydroxybenzoate. 4-Hydroxybenzoate + Pyruvate <=> Chorismate (R01302, EC 4.1.3.40). Catalysed by chorismate lyase: BPP1450.
Step 2: 4-Hydroxybenzoate + all-trans-Polyprenyl diphosphate <=> 4-Hydroxy-3-polyprenylbenzoate. all-trans-Polyprenyl diphosphate + 4-Hydroxybenzoate <=> 4-Hydroxy-3-polyprenylbenzoate + Diphosphate (R05000, EC 2.5.1.39). Catalysed by 4-hydroxybenzoate polyprenyltransferase: BPP0100.
Step 3: 4-Hydroxy-3-polyprenylbenzoate <=> 2-Polyprenylphenol. 2-Polyprenylphenol + CO2 <=> 4-Hydroxy-3-polyprenylbenzoate (R04985, EC 4.1.1.98). Catalysed by 4-hydroxy-3-polyprenylbenzoate decarboxylase: ubiD (BPP1156); flavin prenyltransferase: BPP0385.
Step 4: 2-Polyprenylphenol <=> 2-Polyprenyl-6-hydroxyphenol. 2-Polyprenylphenol + NADPH + H+ + Oxygen <=> 2-Polyprenyl-6-hydroxyphenol + NADP+ + H2O (R08768, EC 1.14.13.240). Catalysed by 2-polyprenylphenol 6-hydroxylase: BPP4151.
Step 5: 2-Polyprenyl-6-hydroxyphenol <=> 2-Polyprenyl-6-methoxyphenol. 2-Polyprenyl-6-hydroxyphenol + S-Adenosyl-L-methionine <=> 2-Polyprenyl-6-methoxyphenol + S-Adenosyl-L-homocysteine (R08769, EC 2.1.1.222). Catalysed by 2-polyprenyl-6-hydroxyphenyl methylase / 3-demethylubiquinone-9 3-methyltransferase: ubiG (BPP3136).
Step 6: 2-Polyprenyl-6-methoxyphenol <=> 2-Methoxy-6-all-trans-polyprenyl-1,4-benzoquinol. 2-Polyprenyl-6-methoxyphenol + Oxygen <=> 2-Methoxy-6-all-trans-polyprenyl-1,4-benzoquinol + H2O (R12658, EC 1.14.13.-). Catalysed by 2-octaprenyl-6-methoxyphenol hydroxylase: BPP3563.
Step 7: 2-Methoxy-6-all-trans-polyprenyl-1,4-benzoquinol <=> 5-Methoxy-2-methyl-3-(all-trans-polyprenyl)benzene-1,4-diol. S-Adenosyl-L-methionine + 2-Methoxy-6-all-trans-polyprenyl-1,4-benzoquinol <=> S-Adenosyl-L-homocysteine + 5-Methoxy-2-methyl-3-(all-trans-polyprenyl)benzene-1,4-diol (R09737, EC 2.1.1.201). Catalysed by demethylmenaquinone methyltransferase / 2-methoxy-6-polyprenyl-1,4-benzoquinol methylase: ubiE (BPP3995).
Step 8: 5-Methoxy-2-methyl-3-(all-trans-polyprenyl)benzene-1,4-diol <=> 3-Demethylubiquinol. 5-Methoxy-2-methyl-3-(all-trans-polyprenyl)benzene-1,4-diol + Reduced acceptor + Oxygen <=> 3-Demethylubiquinol + Acceptor + H2O (R12067, EC 1.14.99.60). Catalysed by 3-demethoxyubiquinol 3-hydroxylase: BPP0789.
Step 9: 3-Demethylubiquinol <=> Ubiquinol. S-Adenosyl-L-methionine + 3-Demethylubiquinol <=> S-Adenosyl-L-homocysteine + Ubiquinol (R12657, EC 2.1.1.64). Catalysed by 2-polyprenyl-6-hydroxyphenyl methylase / 3-demethylubiquinone-9 3-methyltransferase: ubiG.

## Siroheme biosynthesis, glutamyl-tRNA => siroheme (module M00846, complete in this genome)
Step 1: L-Glutamyl-tRNA(Glu) <=> (S)-4-Amino-5-oxopentanoate. Reaction R04109 (hemA), as in step 2 of module M00121.
Step 2: (S)-4-Amino-5-oxopentanoate <=> 5-Aminolevulinate. Reaction R02272 (hemL), as in step 3 of module M00121.
Step 3: 5-Aminolevulinate <=> Porphobilinogen. Reaction R00036 (hemB), as in step 4 of module M00121.
Step 4: Porphobilinogen <=> Hydroxymethylbilane. Reaction R00084 (HemC), as in step 5 of module M00121.
Step 5: Hydroxymethylbilane <=> Uroporphyrinogen III. Reaction R03165 (BPP2643), as in step 6 of module M00121.
Step 6: Uroporphyrinogen III <=> Precorrin 2. 2 S-Adenosyl-L-methionine + Uroporphyrinogen III <=> 2 S-Adenosyl-L-homocysteine + Precorrin 2 (R03194, EC 2.1.1.107). Catalysed by uroporphyrin-III C-methyltransferase / precorrin-2 dehydrogenase / sirohydrochlorin ferrochelatase: cysG (BPP1151); uroporphyrin-III C-methyltransferase: BPP2644.
Step 7: Precorrin 2 <=> Sirohydrochlorin. Precorrin 2 + NAD+ <=> Sirohydrochlorin + NADH + H+ (R03947, EC 1.3.1.76). Catalysed by uroporphyrin-III C-methyltransferase / precorrin-2 dehydrogenase / sirohydrochlorin ferrochelatase: cysG.
Step 8: Sirohydrochlorin <=> Siroheme. Siroheme + 2 H+ <=> Fe2+ + Sirohydrochlorin (R02864, EC 4.99.1.4). Catalysed by uroporphyrin-III C-methyltransferase / precorrin-2 dehydrogenase / sirohydrochlorin ferrochelatase: cysG.

## Shikimate pathway, phosphoenolpyruvate + erythrose-4P => chorismate (module M00022, complete in this genome)
Step 1: Phosphoenolpyruvate + D-Erythrose 4-phosphate <=> 2-Dehydro-3-deoxy-D-arabino-heptonate 7-phosphate. Phosphoenolpyruvate + D-Erythrose 4-phosphate + H2O <=> 2-Dehydro-3-deoxy-D-arabino-heptonate 7-phosphate + Orthophosphate (R01826, EC 2.5.1.54). Catalysed by 3-deoxy-7-phosphoheptulonate synthase: aroG (BPP1356), aroG (BPP2488).
Step 2: 2-Dehydro-3-deoxy-D-arabino-heptonate 7-phosphate <=> 3-Dehydroquinate. 2-Dehydro-3-deoxy-D-arabino-heptonate 7-phosphate <=> 3-Dehydroquinate + Orthophosphate (R03083, EC 4.2.3.4). Catalysed by 3-dehydroquinate synthase: aroB (BPP0072).
Step 3: 3-Dehydroquinate <=> 3-Dehydroshikimate. 3-Dehydroquinate <=> 3-Dehydroshikimate + H2O (R03084, EC 4.2.1.10). Catalysed by 3-dehydroquinate dehydratase II: aroQ (BPP3918).
Step 4: 3-Dehydroshikimate <=> Shikimate. Shikimate + NADP+ <=> 3-Dehydroshikimate + NADPH + H+ (R02413, EC 1.1.1.25). Catalysed by shikimate dehydrogenase: aroE (BPP3924).
Step 5: Shikimate <=> Shikimate 3-phosphate. ATP + Shikimate <=> ADP + Shikimate 3-phosphate (R02412, EC 2.7.1.71). Catalysed by shikimate kinase: aroK (BPP0071).
Step 6: Shikimate 3-phosphate <=> 5-O-(1-Carboxyvinyl)-3-phosphoshikimate. Phosphoenolpyruvate + Shikimate 3-phosphate <=> Orthophosphate + 5-O-(1-Carboxyvinyl)-3-phosphoshikimate (R03460, EC 2.5.1.19). Catalysed by 3-phosphoshikimate 1-carboxyvinyltransferase: aroA (BPP3130).
Step 7: 5-O-(1-Carboxyvinyl)-3-phosphoshikimate <=> Chorismate. 5-O-(1-Carboxyvinyl)-3-phosphoshikimate <=> Chorismate + Orthophosphate (R01714, EC 4.2.3.5). Catalysed by chorismate synthase: aroC (BPP1923).

## Tryptophan biosynthesis, chorismate => tryptophan (module M00023, complete in this genome)
Step 1: Chorismate <=> Anthranilate. Chorismate + Ammonia <=> Anthranilate + Pyruvate + H2O (R00985, EC 4.1.3.27). Catalysed by anthranilate synthase component I: trpE (BPP4156); anthranilate synthase component II: trpG (BPP4157). Alternatively: Chorismate + L-Glutamine <=> Anthranilate + Pyruvate + L-Glutamate (R00986, EC 4.1.3.27). Catalysed by anthranilate synthase component I: trpE; anthranilate synthase component II: trpG.
Step 2: Anthranilate <=> N-(5-Phospho-D-ribosyl)anthranilate. N-(5-Phospho-D-ribosyl)anthranilate + Diphosphate <=> Anthranilate + 5-Phospho-alpha-D-ribose 1-diphosphate (R01073, EC 2.4.2.18). Catalysed by anthranilate phosphoribosyltransferase: trpD (BPP4158).
Step 3: N-(5-Phospho-D-ribosyl)anthranilate <=> 1-(2-Carboxyphenylamino)-1-deoxy-D-ribulose 5-phosphate (R03509, EC 5.3.1.24). Catalysed by phosphoribosylanthranilate isomerase: trpF (BPP1951).
Step 4: 1-(2-Carboxyphenylamino)-1-deoxy-D-ribulose 5-phosphate <=> Indoleglycerol phosphate. 1-(2-Carboxyphenylamino)-1-deoxy-D-ribulose 5-phosphate <=> Indoleglycerol phosphate + CO2 + H2O (R03508, EC 4.1.1.48). Catalysed by indole-3-glycerol phosphate synthase: trpC (BPP4159).
Step 5: Indoleglycerol phosphate <=> L-Tryptophan. L-Serine + Indoleglycerol phosphate <=> L-Tryptophan + D-Glyceraldehyde 3-phosphate + H2O (R02722, EC 4.2.1.20). Catalysed by tryptophan synthase alpha chain: trpA (BPP3322); tryptophan synthase beta chain: trpB (BPP3323).

## Glyoxylate cycle (module M00012, complete in this genome)
Step 1: Acetyl-CoA + Oxaloacetate <=> Citrate. Citrate + CoA <=> Acetyl-CoA + H2O + Oxaloacetate (R00351, EC 2.3.3.1, 2.3.3.5). Catalysed by citrate synthase: gltA (BPP3225); 2-methylcitrate synthase: prpC (BPP3234).
Step 2: Citrate <=> cis-Aconitate. Citrate <=> cis-Aconitate + H2O (R01325, EC 4.2.1.3). Catalysed by aconitate hydratase 2 / 2-methylisocitrate dehydratase: acnB (BPP2400); aconitate hydratase A / 2-methylisocitrate dehydratase: acnA (BPP1126), acnA (BPP2394).
Step 3: cis-Aconitate <=> Isocitrate. Isocitrate <=> cis-Aconitate + H2O (R01900, EC 4.2.1.3). Catalysed by aconitate hydratase 2 / 2-methylisocitrate dehydratase: acnB; aconitate hydratase A / 2-methylisocitrate dehydratase: acnA.
Step 4: Isocitrate <=> Glyoxylate. Isocitrate <=> Succinate + Glyoxylate (R00479, EC 4.1.3.1). Catalysed by isocitrate/methylisocitrate lyase: aceA (BPP1769).
Step 5: Acetyl-CoA + Glyoxylate <=> (S)-Malate. (S)-Malate + CoA <=> Acetyl-CoA + H2O + Glyoxylate (R00472, EC 2.3.3.9). Catalysed by malate synthase: glcB (BPP0096).
Step 6: (S)-Malate <=> Oxaloacetate. (S)-Malate + NAD+ <=> Oxaloacetate + NADH + H+ (R00342, EC 1.1.1.37). Catalysed by malate dehydrogenase: mdH (BPP3232).

## Threonine biosynthesis, aspartate => homoserine => threonine (module M00018, complete in this genome)
Step 1: L-Aspartate <=> 4-Phospho-L-aspartate. ATP + L-Aspartate <=> ADP + 4-Phospho-L-aspartate (R00480, EC 2.7.2.4). Catalysed by aspartate kinase: ask (BPP2287).
Step 2: 4-Phospho-L-aspartate <=> L-Aspartate 4-semialdehyde. L-Aspartate 4-semialdehyde + Orthophosphate + NADP+ <=> 4-Phospho-L-aspartate + NADPH + H+ (R02291, EC 1.2.1.11). Catalysed by aspartate-semialdehyde dehydrogenase: asd (BPP1945).
Step 3: L-Aspartate 4-semialdehyde <=> L-Homoserine. L-Homoserine + NAD+ <=> L-Aspartate 4-semialdehyde + NADH + H+ (R01773, EC 1.1.1.3). Catalysed by homoserine dehydrogenase: BPP2479. Alternatively: L-Homoserine + NADP+ <=> L-Aspartate 4-semialdehyde + NADPH + H+ (R01775, EC 1.1.1.3). Catalysed by homoserine dehydrogenase: BPP2479.
Step 4: L-Homoserine <=> O-Phospho-L-homoserine. ATP + L-Homoserine <=> ADP + O-Phospho-L-homoserine (R01771, EC 2.7.1.39). Catalysed by homoserine kinase type II: thrB (BPP1914).
Step 5: O-Phospho-L-homoserine <=> L-Threonine. O-Phospho-L-homoserine + H2O <=> L-Threonine + Orthophosphate (R01466, EC 4.2.3.1). Catalysed by threonine synthase: thrC (BPP2480), BPP3291.

## Pantothenate biosynthesis, valine/L-aspartate => pantothenate (module M00119, complete in this genome)
Step 1: L-Valine <=> 3-Methyl-2-oxobutanoic acid. Reaction R01214 (BPP3341, ilvE), as in step 5 of module M00019.
Step 2: 3-Methyl-2-oxobutanoic acid <=> 2-Dehydropantoate. 5,10-Methylenetetrahydrofolate + 3-Methyl-2-oxobutanoic acid + H2O <=> Tetrahydrofolate + 2-Dehydropantoate (R01226, EC 2.1.2.11). Catalysed by 3-methyl-2-oxobutanoate hydroxymethyltransferase: panB (BPP4094).
Step 3: 2-Dehydropantoate <=> (R)-Pantoate. (R)-Pantoate + NADP+ <=> 2-Dehydropantoate + NADPH + H+ (R02472, EC 1.1.1.169). Catalysed by 2-dehydropantoate 2-reductase: BPP4389.
Step 4: New starting compound: L-Aspartate <=> beta-Alanine. L-Aspartate <=> beta-Alanine + CO2 (R00489, EC 4.1.1.11). Catalysed by aspartate 1-decarboxylase: panD (BPP1899).
Step 5: (R)-Pantoate + beta-Alanine <=> Pantothenate. ATP + (R)-Pantoate + beta-Alanine <=> AMP + Diphosphate + Pantothenate (R02473, EC 6.3.2.1). Catalysed by pantoate--beta-alanine ligase: panC (BPP3965).

## Leucine biosynthesis, 2-oxoisovalerate => 2-oxoisocaproate (module M00432, complete in this genome)
Step 1: 3-Methyl-2-oxobutanoic acid + Acetyl-CoA <=> alpha-Isopropylmalate. alpha-Isopropylmalate + CoA <=> Acetyl-CoA + 3-Methyl-2-oxobutanoic acid + H2O (R01213, EC 2.3.3.13). Catalysed by 2-isopropylmalate synthase: leuA (BPP0427), leuA (BPP4338).
Step 2: alpha-Isopropylmalate <=> (2R,3S)-3-Isopropylmalate. alpha-Isopropylmalate <=> 2-Isopropylmaleate + H2O (R03968, EC 4.2.1.33). Catalysed by 3-isopropylmalate/(R)-2-methylmalate dehydratase large subunit: BPP0560, leuC (BPP1942), BPP3650; 3-isopropylmalate/(R)-2-methylmalate dehydratase small subunit: BPP0559, leuD (BPP1943), leuD (BPP2684), BPP3651. Then: (2R,3S)-3-Isopropylmalate <=> 2-Isopropylmaleate + H2O (R04001, EC 4.2.1.33). Catalysed by 3-isopropylmalate/(R)-2-methylmalate dehydratase large subunit: BPP0560, leuC, BPP3650; 3-isopropylmalate/(R)-2-methylmalate dehydratase small subunit: BPP0559, leuD, BPP3651.
Step 3: (2R,3S)-3-Isopropylmalate => 4-Methyl-2-oxopentanoate. (2R,3S)-3-Isopropylmalate + NAD+ <=> (2S)-2-Isopropyl-3-oxosuccinate + NADH + H+ (R04426, EC 1.1.1.85). Catalysed by 3-isopropylmalate dehydrogenase: leuB (BPP1944). Then: 4-Methyl-2-oxopentanoate + CO2 <=> (2S)-2-Isopropyl-3-oxosuccinate (R01652). Non-enzymatic.

## Phenylalanine biosynthesis, chorismate => phenylpyruvate => phenylalanine (module M00024, complete in this genome)
Step 1: Chorismate <=> Prephenate (R01715, EC 5.4.99.5). Catalysed by chorismate mutase / prephenate dehydratase: pheA (BPP3132).
Step 2: Prephenate <=> Phenylpyruvate. Prephenate <=> Phenylpyruvate + H2O + CO2 (R01373, EC 4.2.1.51). Catalysed by chorismate mutase / prephenate dehydratase: pheA.
Step 3: Phenylpyruvate <=> L-Phenylalanine. L-Phenylalanine + 2-Oxoglutarate <=> Phenylpyruvate + L-Glutamate (R00694, EC 2.6.1.1, 2.6.1.57, 2.6.1.9). Catalysed by aspartate aminotransferase: aatB (BPP0680), aspC (BPP1801), BPP3169; histidinol-phosphate aminotransferase: his1, hisC; aromatic-amino-acid transaminase: tyrB (BPP2024).

## Riboflavin biosynthesis, plants and bacteria, GTP => riboflavin/FMN/FAD (module M00125, partly present)
Step 1: GTP <=> 2,5-Diamino-6-(5-phospho-D-ribosylamino)pyrimidin-4(3H)-one. GTP + 4 H2O <=> Formate + 2,5-Diamino-6-(5-phospho-D-ribosylamino)pyrimidin-4(3H)-one + 2 Orthophosphate (R00425, EC 3.5.4.25). Catalysed by 3,4-dihydroxy 2-butanone 4-phosphate synthase / GTP cyclohydrolase II: ribB (BPP0857).
Step 2: 2,5-Diamino-6-(5-phospho-D-ribosylamino)pyrimidin-4(3H)-one <=> 5-Amino-6-(5'-phosphoribosylamino)uracil. 2,5-Diamino-6-(5-phospho-D-ribosylamino)pyrimidin-4(3H)-one + H2O <=> 5-Amino-6-(5'-phosphoribosylamino)uracil + Ammonia (R03459, EC 3.5.4.26). Catalysed by diaminohydroxyphosphoribosylaminopyrimidine deaminase / 5-amino-6-(5-phosphoribosylamino)uracil reductase: BPP3871.
Step 3: 5-Amino-6-(5'-phosphoribosylamino)uracil <=> 5-Amino-6-(5'-phospho-D-ribitylamino)uracil. 5-Amino-6-(5'-phospho-D-ribitylamino)uracil + NADP+ <=> 5-Amino-6-(5'-phosphoribosylamino)uracil + NADPH + H+ (R03458, EC 1.1.1.193). Catalysed by diaminohydroxyphosphoribosylaminopyrimidine deaminase / 5-amino-6-(5-phosphoribosylamino)uracil reductase: BPP3871.
Step 4: 5-Amino-6-(5'-phospho-D-ribitylamino)uracil <=> 5-Amino-6-(1-D-ribitylamino)uracil. Reaction R07280. No gene is listed for this step.
Step 5: New starting compound: D-Ribulose 5-phosphate <=> L-3,4-Dihydroxybutan-2-one 4-phosphate. D-Ribulose 5-phosphate <=> L-3,4-Dihydroxybutan-2-one 4-phosphate + Formate (R07281, EC 4.1.99.12). Catalysed by 3,4-dihydroxy 2-butanone 4-phosphate synthase: ribB (BPP4385); 3,4-dihydroxy 2-butanone 4-phosphate synthase / GTP cyclohydrolase II: ribB.
Step 6: 5-Amino-6-(1-D-ribitylamino)uracil + L-3,4-Dihydroxybutan-2-one 4-phosphate <=> 6,7-Dimethyl-8-(D-ribityl)lumazine. 5-Amino-6-(1-D-ribitylamino)uracil + L-3,4-Dihydroxybutan-2-one 4-phosphate <=> 6,7-Dimethyl-8-(D-ribityl)lumazine + 2 H2O + Orthophosphate (R04457, EC 2.5.1.78). Catalysed by 6,7-dimethyl-8-ribityllumazine synthase: ribH (BPP0858).
Step 7: 6,7-Dimethyl-8-(D-ribityl)lumazine <=> Riboflavin. 2 6,7-Dimethyl-8-(D-ribityl)lumazine <=> Riboflavin + 5-Amino-6-(1-D-ribitylamino)uracil (R00066, EC 2.5.1.9). Catalysed by riboflavin synthase: ribE (BPP0955).
Step 8: Riboflavin <=> FMN. ATP + Riboflavin <=> ADP + FMN (R00549, EC 2.7.1.26). Catalysed by riboflavin kinase / FMN adenylyltransferase: ribF (BPP1985).
Step 9: FMN <=> FAD. ATP + FMN <=> Diphosphate + FAD (R00161, EC 2.7.7.2). Catalysed by riboflavin kinase / FMN adenylyltransferase: ribF.

## C5 isoprenoid biosynthesis, non-mevalonate pathway (module M00096, partly present)
Step 1: D-Glyceraldehyde 3-phosphate + Pyruvate <=> 1-Deoxy-D-xylulose 5-phosphate. Pyruvate + D-Glyceraldehyde 3-phosphate <=> 1-Deoxy-D-xylulose 5-phosphate + CO2 (R05636, EC 2.2.1.7). Catalysed by 1-deoxy-D-xylulose-5-phosphate synthase: dxs (BPP2464).
Step 2: 1-Deoxy-D-xylulose 5-phosphate <=> 2-C-Methyl-D-erythritol 4-phosphate. 2-C-Methyl-D-erythritol 4-phosphate + NADP+ <=> 1-Deoxy-D-xylulose 5-phosphate + NADPH + H+ (R05688, EC 1.1.1.267). Catalysed by 1-deoxy-D-xylulose-5-phosphate reductoisomerase: dxr (BPP1533).
Step 3: 2-C-Methyl-D-erythritol 4-phosphate <=> 4-(Cytidine 5'-diphospho)-2-C-methyl-D-erythritol. 2-C-Methyl-D-erythritol 4-phosphate + CTP <=> 4-(Cytidine 5'-diphospho)-2-C-methyl-D-erythritol + Diphosphate (R05633, EC 2.7.7.60). Catalysed by 2-C-methyl-D-erythritol 4-phosphate cytidylyltransferase: ispD (BPP3366).
Step 4: 4-(Cytidine 5'-diphospho)-2-C-methyl-D-erythritol <=> 2-Phospho-4-(cytidine 5'-diphospho)-2-C-methyl-D-erythritol. 4-(Cytidine 5'-diphospho)-2-C-methyl-D-erythritol + ATP <=> 2-Phospho-4-(cytidine 5'-diphospho)-2-C-methyl-D-erythritol + ADP (R05634, EC 2.7.1.148). Catalysed by 4-diphosphocytidyl-2-C-methyl-D-erythritol kinase: ispE (BPP0816).
Step 5: 2-Phospho-4-(cytidine 5'-diphospho)-2-C-methyl-D-erythritol <=> 2-C-Methyl-D-erythritol 2,4-cyclodiphosphate. 2-Phospho-4-(cytidine 5'-diphospho)-2-C-methyl-D-erythritol <=> 2-C-Methyl-D-erythritol 2,4-cyclodiphosphate + CMP (R05637, EC 4.6.1.12). Catalysed by 2-C-methyl-D-erythritol 2,4-cyclodiphosphate synthase: ispF (BPP3365).
Step 6: 2-C-Methyl-D-erythritol 2,4-cyclodiphosphate <=> 1-Hydroxy-2-methyl-2-butenyl 4-diphosphate. 2-C-Methyl-D-erythritol 2,4-cyclodiphosphate + 2 Reduced ferredoxin <=> 1-Hydroxy-2-methyl-2-butenyl 4-diphosphate + H2O + 2 Oxidized ferredoxin (R08689, EC 1.17.7.1). Catalysed by (E)-4-hydroxy-3-methylbut-2-enyl-diphosphate synthase: ispG (BPP2855). Alternatively: 1-Hydroxy-2-methyl-2-butenyl 4-diphosphate + H2O + Oxidized flavodoxin <=> 2-C-Methyl-D-erythritol 2,4-cyclodiphosphate + Reduced flavodoxin (R10859, EC 1.17.7.3). Catalysed by (E)-4-hydroxy-3-methylbut-2-enyl-diphosphate synthase: ispG.
Step 7: 1-Hydroxy-2-methyl-2-butenyl 4-diphosphate <=> Isopentenyl diphosphate. 1-Hydroxy-2-methyl-2-butenyl 4-diphosphate + 2 Reduced ferredoxin + 2 H+ <=> Isopentenyl diphosphate + 2 Oxidized ferredoxin + H2O (R05884, EC 1.17.7.4). Catalysed by 4-hydroxy-3-methylbut-2-en-1-yl diphosphate reductase: lytB (BPP1852).
Step 8: Isopentenyl diphosphate <=> Dimethylallyl diphosphate. Reaction R01123. No gene is listed for this step.

## Photorespiration (module M00532, partly present)
Step 1: D-Ribulose 1,5-bisphosphate <=> 2-Phosphoglycolate + 3-Phospho-D-glycerate. Reaction R03140. No gene is listed for this step.
Step 2: 2-Phosphoglycolate <=> Glycolate. Reaction R01334. No gene is listed for this step.
Step 3: Glycolate + Oxygen <=> Glyoxylate + Hydrogen peroxide (R00475, EC 1.1.3.15). Catalysed by glycolate dehydrogenase FAD-linked subunit: glcD (BPP2491); glycolate dehydrogenase FAD-binding subunit: glcE (BPP2492); glycolate dehydrogenase iron-sulfur subunit: glcF (BPP2493).
Step 4: Hydrogen peroxide <=> Oxygen. 2 Hydrogen peroxide <=> Oxygen + 2 H2O (R00009, EC 1.11.1.6). Catalysed by catalase: katA (BPP4406).
Step 5: From the product of step 3: Glyoxylate + L-Glutamate <=> 2-Oxoglutarate + Glycine. Glycine + 2-Oxoglutarate <=> Glyoxylate + L-Glutamate (R00372, EC 2.6.1.44). Catalysed by alanine-glyoxylate transaminase / serine-glyoxylate transaminase / serine-pyruvate transaminase: BPP4201.
- Alternative to step 5: Glyoxylate => Glycine. L-Alanine + Glyoxylate <=> Pyruvate + Glycine (R00369, EC 2.6.1.44). Catalysed by alanine-glyoxylate transaminase / serine-glyoxylate transaminase / serine-pyruvate transaminase: BPP4201.
Step 6: Glycine <=> L-Serine. 5,10-Methylenetetrahydrofolate + Glycine + H2O <=> Tetrahydrofolate + L-Serine (R00945, EC 2.1.2.1). Catalysed by glycine hydroxymethyltransferase: glyA (BPP0701), glyA (BPP3875).
Step 7: L-Serine + Glyoxylate <=> Hydroxypyruvate + Glycine (R00588, EC 2.6.1.45). Catalysed by alanine-glyoxylate transaminase / serine-glyoxylate transaminase / serine-pyruvate transaminase: BPP4201.
Step 8: Hydroxypyruvate <=> D-Glycerate. D-Glycerate + NAD+ <=> Hydroxypyruvate + NADH + H+ (R01388, EC 1.1.1.81). Catalysed by glyoxylate/hydroxypyruvate reductase: BPP2425. Alternatively: D-Glycerate + NADP+ <=> Hydroxypyruvate + NADPH + H+ (R01392, EC 1.1.1.79, 1.1.1.81). Catalysed by glyoxylate/hydroxypyruvate reductase: BPP2425.
Step 9: D-Glycerate <=> 3-Phospho-D-glycerate. Reaction R01514. No gene is listed for this step.
Step 10: From the product of step 7: Glycine <=> Ammonia. Glycine + Tetrahydrofolate + NAD+ <=> 5,10-Methylenetetrahydrofolate + Ammonia + CO2 + NADH + H+ (R01221, EC 1.4.1.27). Catalysed by glycine cleavage system P protein (glycine dehydrogenase): gcvP (BPP0771); dihydrolipoyl dehydrogenase: lpdA (BPP1464), BPP3047, odhL (BPP3215); glycine cleavage system T protein (aminomethyltransferase): gcvT (BPP0769); glycine cleavage system H protein: gcvH (BPP0770).

## Lysine biosynthesis, DAP aminotransferase pathway, aspartate => lysine (module M00527, partly present)
Step 1: L-Aspartate <=> 4-Phospho-L-aspartate. Reaction R00480 (ask), as in step 1 of module M00018.
Step 2: 4-Phospho-L-aspartate <=> L-Aspartate 4-semialdehyde. Reaction R02291 (asd), as in step 2 of module M00018.
Step 3: L-Aspartate 4-semialdehyde <=> (2S,4S)-4-Hydroxy-2,3,4,5-tetrahydrodipicolinate. L-Aspartate 4-semialdehyde + Pyruvate <=> (2S,4S)-4-Hydroxy-2,3,4,5-tetrahydrodipicolinate + H2O (R10147, EC 4.3.3.7). Catalysed by 4-hydroxy-tetrahydrodipicolinate synthase: BPP0103, dapA (BPP0679), dapA (BPP2260), BPP3108.
Step 4: (2S,4S)-4-Hydroxy-2,3,4,5-tetrahydrodipicolinate <=> 2,3,4,5-Tetrahydrodipicolinate. 2,3,4,5-Tetrahydrodipicolinate + NAD+ + H2O <=> (2S,4S)-4-Hydroxy-2,3,4,5-tetrahydrodipicolinate + NADH + H+ (R04198, EC 1.17.1.8). Catalysed by 4-hydroxy-tetrahydrodipicolinate reductase: dapB (BPP3496). Alternatively: 2,3,4,5-Tetrahydrodipicolinate + NADP+ + H2O <=> (2S,4S)-4-Hydroxy-2,3,4,5-tetrahydrodipicolinate + NADPH + H+ (R04199, EC 1.17.1.8). Catalysed by 4-hydroxy-tetrahydrodipicolinate reductase: dapB.
Step 5: 2,3,4,5-Tetrahydrodipicolinate <=> LL-2,6-Diaminoheptanedioate. Reaction R07613. No gene is listed for this step.
Step 6: LL-2,6-Diaminoheptanedioate <=> meso-2,6-Diaminoheptanedioate (R02735, EC 5.1.1.7). Catalysed by diaminopimelate epimerase: dapF (BPP0189).
Step 7: meso-2,6-Diaminoheptanedioate <=> L-Lysine. meso-2,6-Diaminoheptanedioate <=> L-Lysine + CO2 (R00451, EC 4.1.1.20). Catalysed by diaminopimelate decarboxylase: lysA (BPP0068).

## Ornithine-ammonia cycle (module M00978, partly present)
Step 1: Ammonia <=> L-Glutamine. ATP + L-Glutamate + Ammonia <=> ADP + Orthophosphate + L-Glutamine (R00253, EC 6.3.1.2). Catalysed by glutamine synthetase: glnA (BPP2988).
Step 2: L-Glutamine <=> Carbamoyl phosphate. 2 ATP + L-Glutamine + HCO3- + H2O <=> 2 ADP + Orthophosphate + L-Glutamate + Carbamoyl phosphate (R00575, EC 6.3.5.5). Catalysed by carbamoyl-phosphate synthase large subunit: carB (BPP1230); carbamoyl-phosphate synthase small subunit: carA (BPP1229).
Step 3: Carbamoyl phosphate <=> L-Citrulline. Carbamoyl phosphate + L-Ornithine <=> Orthophosphate + L-Citrulline (R01398, EC 2.1.3.3). Catalysed by ornithine carbamoyltransferase: argF (BPP2542).
Step 4: L-Citrulline <=> N-(L-Arginino)succinate. ATP + L-Citrulline + L-Aspartate <=> AMP + Diphosphate + N-(L-Arginino)succinate (R01954, EC 6.3.4.5). Catalysed by argininosuccinate synthase: argG (BPP2541).
Step 5: N-(L-Arginino)succinate <=> L-Arginine. N-(L-Arginino)succinate <=> Fumarate + L-Arginine (R01086, EC 4.3.2.1). Catalysed by argininosuccinate lyase: argH (BPP1433), argH (BPP3419).
Step 6: L-Arginine <=> CO2 + Ammonia. Reaction R13308. No gene is listed for this step.

## Trehalose biosynthesis, D-glucose-1P => trehalose (module M00565, partly present)
Step 1: D-Glucose 1-phosphate <=> ADP-glucose. Reaction R00948. No gene is listed for this step.
Step 2: ADP-glucose <=> Amylose. ADP-glucose + Amylose <=> ADP + Amylose (R02421, EC 2.4.1.21). Catalysed by starch synthase: glgA (BPP2889).
Step 3: Amylose <=> Starch (R02110, EC 2.4.1.18). Catalysed by 1,4-alpha-glucan branching enzyme: glgB (BPP2892).
Step 4: Starch <=> Maltodextrin. Starch + n H2O <=> (n+1) Maltodextrin (R11261, EC 3.2.1.68). Catalysed by isoamylase: glgX (BPP2893).
Step 5: Maltodextrin <=> 1-alpha-D-[(1->4)-alpha-D-Glucosyl](n-1)-alpha-D-glucopyranoside. Reaction R01824. No gene is listed for this step.
Step 6: 1-alpha-D-[(1->4)-alpha-D-Glucosyl](n-1)-alpha-D-glucopyranoside <=> alpha,alpha-Trehalose. 1-alpha-D-[(1->4)-alpha-D-Glucosyl](n-1)-alpha-D-glucopyranoside + H2O <=> alpha,alpha-Trehalose + Maltodextrin (R11256, EC 3.2.1.141). Catalysed by maltooligosyltrehalose trehalohydrolase: BPP2896.

## dTDP-L-Rha biosynthesis, Glc-1P => dTDP-L-Rha (module M00793, partly present)
Step 1: D-Glucose 1-phosphate <=> dTDP-glucose. Reaction R02328. No gene is listed for this step.
Step 2: dTDP-glucose <=> dTDP-4-oxo-6-deoxy-D-glucose. dTDP-glucose <=> dTDP-4-oxo-6-deoxy-D-glucose + H2O (R06513, EC 4.2.1.46). Catalysed by dTDP-glucose 4,6-dehydratase: rfbB (BPP0173).
Step 3: dTDP-4-oxo-6-deoxy-D-glucose <=> dTDP-4-dehydro-beta-L-rhamnose (R06514, EC 5.1.3.13). Catalysed by dTDP-4-dehydrorhamnose 3,5-epimerase: rfbC (BPP0171).
Step 4: dTDP-4-dehydro-beta-L-rhamnose <=> dTDP-L-rhamnose. dTDP-L-rhamnose + NADP+ <=> dTDP-4-dehydro-beta-L-rhamnose + NADPH + H+ (R02777, EC 1.1.1.133). Catalysed by dTDP-4-dehydrorhamnose reductase: rfbD (BPP0172).

## C10-C20 isoprenoid biosynthesis, bacteria (module M00364, partly present)
Step 1: Dimethylallyl diphosphate + Isopentenyl diphosphate <=> Geranyl diphosphate. Dimethylallyl diphosphate + Isopentenyl diphosphate <=> Diphosphate + Geranyl diphosphate (R01658, EC 2.5.1.1). Catalysed by farnesyl diphosphate synthase: BPP2463.
Step 2: Geranyl diphosphate + Isopentenyl diphosphate <=> trans,trans-Farnesyl diphosphate. Geranyl diphosphate + Isopentenyl diphosphate <=> Diphosphate + trans,trans-Farnesyl diphosphate (R02003, EC 2.5.1.10). Catalysed by farnesyl diphosphate synthase: BPP2463.
Step 3: trans,trans-Farnesyl diphosphate + Isopentenyl diphosphate <=> Geranylgeranyl diphosphate. Reaction R02061. No gene is listed for this step.

## Further reactions
- Geranylgeranyl diphosphate <=> Prephytoene diphosphate. 2 Geranylgeranyl diphosphate <=> Diphosphate + Prephytoene diphosphate (R02065, EC 2.5.1.32). Catalysed by 15-cis-phytoene synthase: BPP1833.
- Prephytoene diphosphate <=> 15-cis-Phytoene. Prephytoene diphosphate <=> Diphosphate + 15-cis-Phytoene (R04218, EC 2.5.1.32). Catalysed by 15-cis-phytoene synthase: BPP1833.
- Acetyl-CoA <=> Acetoacetyl-CoA. 2 Acetyl-CoA <=> CoA + Acetoacetyl-CoA (R00238, EC 2.3.1.9). Catalysed by acetyl-CoA C-acetyltransferase: BPP0541, BPP0572, BPP0608, BPP0658, BPP1744, BPP2344, BPP2819, BPP3146, BPP3805, BPP4216, BPP4361.
- trans-Anhydromevalonate 5-phosphate <=> Isopentenyl phosphate. trans-Anhydromevalonate 5-phosphate <=> Isopentenyl phosphate + CO2 (R12895, EC 4.1.1.126). Catalysed by flavin prenyltransferase: BPP0385.
- Demethylmenaquinol <=> Menaquinol. Demethylmenaquinol + S-Adenosyl-L-methionine <=> Menaquinol + S-Adenosyl-L-homocysteine (R09736, EC 2.1.1.163). Catalysed by demethylmenaquinone methyltransferase / 2-methoxy-6-polyprenyl-1,4-benzoquinol methylase: ubiE.
- 3,4-Dihydroxy-L-phenylalanine <=> 4,5-seco-Dopa. 3,4-Dihydroxy-L-phenylalanine + Oxygen <=> 4,5-seco-Dopa (R08836, EC 1.13.11.-). Catalysed by 4,5-DOPA dioxygenase extradiol: BPP2393.
- D-Mannose 6-phosphate <=> D-Mannose 1-phosphate (R01818, EC 5.4.2.8). Catalysed by phosphomannomutase / phosphoglucomutase: pgm (BPP0800), pgm (BPP2349).
- Anthranilate <=> Anthraniloyl-CoA. ATP + Anthranilate + CoA <=> AMP + Diphosphate + Anthraniloyl-CoA (R00982, EC 6.2.1.32). Catalysed by 2-aminobenzoate-CoA ligase: BPP3940.
